Glyoxylate and dicarboxylate metabolism in Staphylococcus aureus M1450
Subsystem of AGORA2 Staphylococcus aureus M1450, a genome-scale metabolic model of Staphylococcus aureus M1450, version 2.01. It holds 7 reactions and 9 genes.

reaction | equation | compartment | EC | gene rule | PMID
Formate Dehydrogenase | Formate + NAD+ => CO2 + NADH | cytosol | 1.2.1.2 | U95_RS13160 or U95_RS15970 or U95_RS13020 | -
Glycoaldehyde:CO2 ligase | CO2 + glycolaldehyde => H+ + 3-hydroxypyruvate | cytosol | 4.1.1.40 | - | -
glu-L[c]:ferredoxin oxidoreductase (transaminating) | Oxidized ferredoxin + 2 L-glutamate <=> 2-Oxoglutarate + Reduced ferredoxin + L-glutamine | cytosol | 1.4.7.1 | U95_RS13900 | -
Glyoxylate Oxidase | glyoxylate + H2O + NAD+ => 2 H+ + NADH + oxalate(2-) | cytosol | - | U95_RS11345 or U95_RS12245 | -
Glycolate dehydrogenase (NAD) | glyoxylate + H+ + NADH => glycolate + NAD+ | cytosol | 1.1.1.26 | (U95_RS06030 or U95_RS13135) and (U95_RS06030 or U95_RS13135) | -
Glycolate Dehydrogenase (NADP) | glyoxylate + H+ + NADPH => glycolate + NADP+ | cytosol | 1.1.1.79 | (U95_RS06030 or U95_RS13135) and (U95_RS06030 or U95_RS13135) | -
Phosphoglycolate Phosphatase | 2-phosphonatoglycolate(3-) + H2O => glycolate + phosphate | cytosol | 3.1.3.18 | U95_RS13215 | -

Genes: U95_RS13160, U95_RS15970, U95_RS13020, U95_RS13900, U95_RS11345, U95_RS12245, U95_RS06030, U95_RS13135, U95_RS13215